Oxidative Phosphorylation in an organism or community that the file does not name
Subsystem of iG2583_1286 (pascalaldo/bigg_models_data), a genome-scale metabolic model of an organism or community that the file does not name. It holds 49 reactions and 83 genes.

- 4 H+ [periplasm] + ADP [cytosol] + Phosphate [cytosol] ⇌ H2O [cytosol] + 3 H+ [cytosol] + ATP [cytosol]. ATP synthase (four protons for one ATP) (periplasm) (EC 3.6.3.14), encoded by ((G2583_4532 and G2583_4533 and G2583_4534) and (G2583_4527 and G2583_4528 and G2583_4529 and G2583_4530 and G2583_4531) and G2583_4535) or ((G2583_4532 and G2583_4533 and G2583_4534) and (G2583_4527 and G2583_4528 and G2583_4529 and G2583_4530 and G2583_4531)).
- L-Carnitine + gamma-butyrobetainyl-CoA ⇌ L-Carnitinyl-CoA + gamma-butyrobetaine in the cytosol. gamma-butyrobetainyl-CoA: carnitine CoA transferase (EC 2.8.3.21), encoded by G2583_0040.
- L-Carnitinyl-CoA ⇌ D-carnitinyl-CoA in the cytosol. carnitine-CoA racemase (EC 5.1.1), encoded by G2583_0038.
- crotonobetainyl-CoA + L-Carnitine ⇌ L-Carnitinyl-CoA + crotonobetaine in the cytosol. crotonobetainyl-CoA: carnitine CoA transferase (EC 2.8.3.21), encoded by G2583_0040.
- L-Carnitinyl-CoA ⇌ crotonobetainyl-CoA + H2O in the cytosol. Carnityl-CoA dehydratse (EC 4.2.1.149), encoded by G2583_0038.
- CoA + crotonobetaine + ATP → crotonobetainyl-CoA + ADP + Phosphate in the cytosol. Crotonobetaine-CoA Ligase, encoded by G2583_0039.
- L-Carnitine + CoA + ATP → ADP + L-Carnitinyl-CoA + Phosphate in the cytosol. Carnitine-CoA Ligase, encoded by G2583_0039.
- CoA + ATP + D-Carnitine → ADP + D-carnitinyl-CoA + Phosphate in the cytosol. D-Carnitine-CoA Ligase, encoded by G2583_0039.
- Ubiquinol-8 [cytosol] + 2 H+ [cytosol] + 0.5 O2 [cytosol] → 2 H+ [periplasm] + Ubiquinone-8 [cytosol] + H2O [cytosol]. cytochrome oxidase bd (ubiquinol-8: 2 protons) (periplasm), encoded by G2583_1213 and G2583_1214.
- Ubiquinol-8 [cytosol] + 4 H+ [cytosol] + 0.5 O2 [cytosol] → 4 H+ [periplasm] + Ubiquinone-8 [cytosol] + H2O [cytosol]. cytochrome oxidase bo3 (ubiquinol-8: 4 protons) (periplasm), encoded by G2583_0541 and G2583_0542 and G2583_0543 and G2583_0544.
- Ubiquinone-8 + Glycerol 3-phosphate → Dihydroxyacetone phosphate + Ubiquinol-8 in the cytosol. glycerol-3-phosphate dehydrogenase (ubiquinone-8), encoded by (G2583_2781 and G2583_2782 and G2583_2783) or G2583_4125.
- H2O [periplasm] + Ubiquinone-8 [cytosol] + D-Glucose [periplasm] → D-Gluconate [periplasm] + H+ [periplasm] + Ubiquinol-8 [cytosol]. Glucose dehydrogenase (ubiquinone-8 as acceptor) (periplasm), encoded by G2583_0128 or G2583_1067.
- 2 H+ [cytosol] + Ubiquinone-8 [cytosol] + H2 [cytosol] → 2 H+ [periplasm] + Ubiquinol-8 [cytosol]. hydrogenase (ubiquinone-8: 2 protons) (periplasm), encoded by (G2583_1207 and G2583_1208 and G2583_1209) or (G2583_3720 and G2583_3721 and G2583_3722 and G2583_3723) or (G2583_3367 and G2583_3368 and G2583_3010 and G2583_3370 and G2583_3371 and G2583_3372).
- Ubiquinone-8 + L-Lactate → Pyruvate + Ubiquinol-8 in the cytosol. L-Lactate dehydrogenase (ubiquinone), encoded by G2583_4344 or (G2583_0405 and G2583_0406 and G2583_0407).
- Pyruvate + Ubiquinone-8 + H2O → CO2 + Acetate + Ubiquinol-8 in the cytosol. pyruvate oxidase, encoded by G2583_1108.
- Ubiquinone-8 + D-Lactate → Pyruvate + Ubiquinol-8 in the cytosol. D-lactate dehydrogenase, encoded by G2583_2670.
- Ubiquinone-8 [cytosol] + 4 H+ [cytosol] + NADH [cytosol] → 3 H+ [periplasm] + Ubiquinol-8 [cytosol] + NAD+ [cytosol]. NADH dehydrogenase (ubiquinone-8 & 3 protons) (periplasm) (EC 1.6.5.3), encoded by G2583_2813 and G2583_2814 and G2583_2815 and G2583_2816 and G2583_2817 and G2583_2818 and G2583_2819 and G2583_2820 and G2583_2821 and G2583_2822 and G2583_2823 and G2583_2824 and G2583_2825.
- NADH + H+ + Ubiquinone-8 → Ubiquinol-8 + NAD+ in the cytosol. NADH dehydrogenase (ubiquinone-8 ), encoded by G2583_1369.
- Ubiquinone-8 + H+ + NADPH → Ubiquinol-8 + NADP+ in the cytosol. NADPH Quinone Reductase (Ubiquinone-8), encoded by G2583_3748.
- NADPH + NAD+ → NADH + NADP+ in the cytosol. NAD transhydrogenase (EC 1.6.1.1, 1.6.1.2, 1.6.1.3), encoded by G2583_4775 or (G2583_1996 and G2583_1997).
- Nitrate [cytosol] + Ubiquinol-8 [cytosol] + 2 H+ [cytosol] → Nitrite [cytosol] + Ubiquinone-8 [cytosol] + H2O [cytosol] + 2 H+ [periplasm]. Nitrate reductase (Ubiquinol-8) (periplasm), encoded by (G2583_1827 and G2583_1828 and G2583_1498 and G2583_1497) or (G2583_1497 and G2583_1498 and G2583_1499 and G2583_1500).
- Nitrite + 3 NADH + 5 H+ → 2 H2O + Ammonium + 3 NAD+ in the cytosol. nitrite Reductase (NADH) (EC 1.7.1.15, 1.7.1.4), encoded by G2583_4071 and G2583_4072.
- Diphosphate + ATP ⇌ ADP + Inorganic triphosphate in the cytosol. polyphosphate kinase, encoded by G2583_3024.
- Phosphate + ATP ⇌ Diphosphate + ADP in the cytosol. polyphosphate kinase, encoded by G2583_3024.
- Ubiquinol-8 + 2 O2 → Ubiquinone-8 + 2 H+ + 2 Superoxide anion in the cytosol. quinol monooxygenase (Ubiquinol-8), encoded by G2583_3749.
- Ubiquinone-8 + Succinate → Ubiquinol-8 + Fumarate in the cytosol. succinate dehydrogenase (irreversible), encoded by G2583_0876 and G2583_0877 and G2583_0878 and G2583_0879.
- NADH [cytosol] + 2 H+ [periplasm] + NADP+ [cytosol] → 2 H+ [cytosol] + NAD+ [cytosol] + NADPH [cytosol]. NAD(P) transhydrogenase (periplasm) (EC 1.6.1.1), encoded by G2583_1996 and G2583_1997.
- Oxidized thioredoxin + H+ + NADPH → Reduced thioredoxin + NADP+ in the cytosol. thioredoxin reductase (NADPH) (EC 1.6.4.5, 1.8.1.9), encoded by (G2583_4574 and G2583_1125) or (G2583_1125 and G2583_3165).
- Menaquinol 8 [cytosol] + 0.5 O2 [cytosol] + 2 H+ [cytosol] → Menaquinone 8 [cytosol] + H2O [cytosol] + 2 H+ [periplasm]. cytochrome oxidase bd (menaquinol-8: 2 protons) (periplasm), encoded by G2583_1213 and G2583_1214.
- Menaquinone 8 + Glycerol 3-phosphate → Menaquinol 8 + Dihydroxyacetone phosphate in the cytosol. glycerol-3-phosphate dehydrogenase (menaquinone-8), encoded by G2583_2781 and G2583_2782 and G2583_2783.
- Menaquinol 8 + Dimethyl sulfoxide → Menaquinone 8 + H2O + Dimethyl sulfide in the cytosol. Dimethyl sulfoxide reductase (Menaquinol 8), encoded by G2583_1131 and G2583_1132 and G2583_1133.
- Menaquinone 8 [cytosol] + 2 H+ [cytosol] + H2 [cytosol] → Menaquinol 8 [cytosol] + 2 H+ [periplasm]. Hydrogenase (menaquinone8: 2 protons) (periplasm), encoded by (G2583_1207 and G2583_1208 and G2583_1209) or (G2583_3720 and G2583_3721 and G2583_3722 and G2583_3723).
- Menaquinol 8 [cytosol] + 2 H+ [cytosol] + Nitrate [cytosol] → Nitrite [cytosol] + Menaquinone 8 [cytosol] + 2 H+ [periplasm] + H2O [cytosol]. Nitrate reductase (Menaquinol-8) (periplasm), encoded by (G2583_1827 and G2583_1828 and G2583_1498 and G2583_1497) or (G2583_1497 and G2583_1498 and G2583_1499 and G2583_1500).
- Menaquinone 8 + L-Lactate → Pyruvate + Menaquinol 8 in the cytosol. L-Lactate dehydrogenase (menaquinone), encoded by G2583_4344 or (G2583_0405 and G2583_0406 and G2583_0407).
- Menaquinol 8 + 2 O2 → 2 H+ + 2 Superoxide anion + Menaquinone 8 in the cytosol. quinol monooxygenase (menaquinol 8), encoded by G2583_3749.
- NADH + H+ + Menaquinone 8 → Menaquinol 8 + NAD+ in the cytosol. NADH dehydrogenase (menaquinone-8 & 0 protons), encoded by G2583_1369.
- Menaquinol 8 + H+ + Trimethylamine N-oxide → Menaquinone 8 + H2O + trimethylamine in the cytosol. Trimethylamine N-oxide reductase (menaquinol 8), encoded by G2583_1131 and G2583_1132 and G2583_1133.
- 4 H+ [cytosol] + NADH [cytosol] + Menaquinone 8 [cytosol] → Menaquinol 8 [cytosol] + 3 H+ [periplasm] + NAD+ [cytosol]. NADH dehydrogenase (menaquinone-8 & 3 protons) (periplasm) (EC 1.6.5.3), encoded by G2583_2813 and G2583_2814 and G2583_2815 and G2583_2816 and G2583_2817 and G2583_2818 and G2583_2819 and G2583_2820 and G2583_2821 and G2583_2822 and G2583_2823 and G2583_2824 and G2583_2825.
- Menaquinol 8 [cytosol] + Trimethylamine N-oxide [periplasm] + H+ [periplasm] → Menaquinone 8 [cytosol] + H2O [periplasm] + trimethylamine [periplasm]. Trimethylamine N-oxide reductase (menaquinol 8) (periplasm), encoded by G2583_1230 and G2583_1231.
- Menaquinone 8 + H+ + NADPH → Menaquinol 8 + NADP+ in the cytosol. NADPH Quinone Reductase (Menaquinone-8), encoded by G2583_3748.
- Menaquinol 8 [cytosol] + Dimethyl sulfoxide [periplasm] → Menaquinone 8 [cytosol] + H2O [periplasm] + Dimethyl sulfide [periplasm]. Dimethyl sulfoxide reductase (Menaquinol 8) (periplasm), no gene assigned.
- Dimethyl sulfoxide + 2-Demethylmenaquinol 8 → H2O + 2-Demethylmenaquinone 8 + Dimethyl sulfide in the cytosol. Dimethyl sulfoxide reductase (Demethylmenaquinol 8), encoded by G2583_1131 and G2583_1132 and G2583_1133.
- Glycerol 3-phosphate + 2-Demethylmenaquinone 8 → Dihydroxyacetone phosphate + 2-Demethylmenaquinol 8 in the cytosol. glycerol-3-phosphate dehydrogenase (demethylmenaquinone-8) (EC 1.1.99.5), encoded by G2583_2781 and G2583_2782 and G2583_2783.
- H+ + 2-Demethylmenaquinol 8 + Trimethylamine N-oxide → H2O + 2-Demethylmenaquinone 8 + trimethylamine in the cytosol. Trimethylamine N-oxide reductase (demethylmenaquinol 8), encoded by G2583_1131 and G2583_1132 and G2583_1133.
- 2 H+ [cytosol] + 2-Demethylmenaquinone 8 [cytosol] + H2 [cytosol] → 2 H+ [periplasm] + 2-Demethylmenaquinol 8 [cytosol]. Hydrogenase (Demethylmenaquinone-8: 2 protons) (periplasm) (EC 1.18.99.1), encoded by (G2583_1207 and G2583_1208 and G2583_1209) or (G2583_3720 and G2583_3721 and G2583_3722 and G2583_3723).
- H+ [periplasm] + Trimethylamine N-oxide [periplasm] + 2-Demethylmenaquinol 8 [cytosol] → H2O [periplasm] + 2-Demethylmenaquinone 8 [cytosol] + trimethylamine [periplasm]. Trimethylamine N-oxide reductase (demethylmenaquinol 8) (periplasm), encoded by G2583_1230 and G2583_1231.
- 4 H+ [cytosol] + 2-Demethylmenaquinone 8 [cytosol] + NADH [cytosol] → 3 H+ [periplasm] + 2-Demethylmenaquinol 8 [cytosol] + NAD+ [cytosol]. NADH dehydrogenase (demethylmenaquinone-8 & 3 protons) (periplasm) (EC 1.6.5.3), encoded by G2583_2813 and G2583_2814 and G2583_2815 and G2583_2816 and G2583_2817 and G2583_2818 and G2583_2819 and G2583_2820 and G2583_2821 and G2583_2822 and G2583_2823 and G2583_2824 and G2583_2825.
- NADH + H+ + 2-Demethylmenaquinone 8 → 2-Demethylmenaquinol 8 + NAD+ in the cytosol. NADH dehydrogenase (demethylmenaquinone-8 & 0 protons), encoded by G2583_1369.
- H+ + 2-Demethylmenaquinone 8 + NADPH → 2-Demethylmenaquinol 8 + NADP+ in the cytosol. NADPH Quinone Reductase (2-Demethylmenaquinone-8), encoded by G2583_3748.

Genes: G2583_4532, G2583_4533, G2583_4534, G2583_4527, G2583_4528, G2583_4529, G2583_4530, G2583_4531, G2583_4535, G2583_0040, G2583_0039, G2583_0038, G2583_1213, G2583_1214, G2583_0541, G2583_0542, G2583_0543, G2583_0544, G2583_1131, G2583_1132, G2583_1133, G2583_2781, G2583_2782, G2583_2783, G2583_4125, G2583_0128, G2583_1067, G2583_1207, G2583_1208, G2583_1209, G2583_3720, G2583_3721, G2583_3722, G2583_3723, G2583_3367, G2583_3368, G2583_3010, G2583_3370, G2583_3371, G2583_3372, G2583_4344, G2583_0405, G2583_0406, G2583_0407, G2583_2670, G2583_1369, G2583_2813, G2583_2814, G2583_2815, G2583_2816, G2583_2817, G2583_2818, G2583_2819, G2583_2820, G2583_2821, G2583_2822, G2583_2823, G2583_2824, G2583_2825, G2583_3748, G2583_4775, G2583_1996, G2583_1997, G2583_1827, G2583_1828, G2583_1498, G2583_1497, G2583_1499, G2583_1500, G2583_4071, G2583_4072, G2583_1108, G2583_3024, G2583_3749, G2583_0876, G2583_0877, G2583_0878, G2583_0879, G2583_1230, G2583_1231, G2583_4574, G2583_1125, G2583_3165